KBase model GCF_000217635.1: Riboflavin metabolism
Organism: Buchnera aphidicola (Cinara tujafilina)
9 reactions.
The model file names no subsystems; reactions are grouped by the subsystem or pathway that their identifiers have in BiGG, VMH, KEGG or MetaCyc, so a group may be only a fragment of its pathway.

reaction | equation | compartment | EC | gene rule | PMID
D-ribulose 5-phosphate formate-lyase (L-3,4-dihydroxybutan-2-one 4-phosphate-forming) | D-Ribulose5-phosphate => Formate + H+ + 3-4-dihydroxy-2-butanone4-phosphate | cytosol | 4.1.99.12 | - | -
5-amino-6-(D-ribitylamino)uracil butanedionetransferase | 4--1-D-Ribitylamino-5-aminouracil + 3-4-dihydroxy-2-butanone4-phosphate => 2 H2O + Phosphate + H+ + 6-7-Dimethyl-8--1-D-ribityllumazine | cytosol | 2.5.1.78 | - | -
6,7-Dimethyl-8-(1-D-ribityl)lumazine:6,7-dimethyl-8-(1-D-ribityl)lumazine 2,3-butanediyltransferase | H+ + 2 6-7-Dimethyl-8--1-D-ribityllumazine => Riboflavin + 4--1-D-Ribitylamino-5-aminouracil | cytosol | 2.5.1.9 | - | -
Riboflavin-5-phosphate phosphohydrolase (acid optimum) | Phosphate + Riboflavin => H2O + FMN | cytosol | 3.1.3.-, 3.1.3.102, 3.1.3.2 | - | -
FAD nucleotidohydrolase | AMP + FMN + 2 H+ => H2O + FAD | cytosol | 3.6.1.18, 3.6.1.9 | - | -
GTP 7,8-8,9-dihydrolase (diphosphate-forming) | 3 H2O + GTP => PPi + Formate + 3 H+ + 2,5-Diamino-6-(5'-phosphoribosylamino)-4-pyrimidineone | cytosol | 3.5.4.25 | - | -
2,5-Diamino-6-hydroxy-4-(5-phosphoribosylamino)-pyrimidine 2-aminohydrolase | H2O + H+ + 2,5-Diamino-6-(5'-phosphoribosylamino)-4-pyrimidineone => NH3 + 5-Amino-6--5-phosphoribosylaminouracil | cytosol | 3.5.4.26 | - | -
5-amino-6-(5-phosphoribitylamino)uracil:NADP+ 1'-oxidoreductase | NADPH + H+ + 5-Amino-6--5-phosphoribosylaminouracil => NADP + 5-Amino-6--5-phosphoribitylaminouracil | cytosol | 1.1.1.193 | - | -
pyrimidine phosphatase | H2O + 5-Amino-6--5-phosphoribitylaminouracil => Phosphate + 4--1-D-Ribitylamino-5-aminouracil | cytosol | 3.1.3.-, 3.1.3.104 | - | -